AGORA2 Escherichia coli FRIK920: Thiamine metabolism
Organism: Escherichia coli FRIK920
15 reactions and 22 genes.

1. 4-amino-5-hydroxymethyl-2-methylpyrimidine synthetase
   5-amino-1-(5-phospho-D-ribosyl)imidazole + H2O => 4-Amino-5-hydroxymethyl-2-methylpyrimidine + glycolaldehyde + 0.5 O2 + phosphate  (cytosol)
   Genes: ECFRIK920_RS26855
   MetaNetX MNXR80464

2. hydroxymethylpyrimidine kinase (ATP), EC 2.7.1.49
   4-Amino-5-hydroxymethyl-2-methylpyrimidine + ATP => 4-Amino-2-methyl-5-phosphomethylpyrimidine + ADP + H+  (cytosol)
   Genes: ECFRIK920_RS16145
   MetaNetX MNXR2985

3. phosphomethylpyrimidine kinase, EC 2.7.4.7
   4-Amino-2-methyl-5-phosphomethylpyrimidine + ATP => 2-Methyl-4-amino-5-hydroxymethylpyrimidine diphosphate + ADP  (cytosol)
   Genes: 1005483.3.3220_18.peg
   MetaNetX MNXR69768

4. thiamine-phosphate diphosphorylase, EC 2.5.1.3
   2-Methyl-4-amino-5-hydroxymethylpyrimidine diphosphate + 4-Methyl-5-(2-phosphoethyl)-thiazole + H+ => Diphosphate + Thiamin monophosphate  (cytosol)
   Genes: ECFRIK920_RS26850
   MetaNetX MNXR55960

5. Thiamin Phosphatase, EC 3.1.3.1, 3.1.3.100, 3.1.3.2
   H2O + Thiamin monophosphate => phosphate + Thiamin  (cytosol)
   Genes: WP_001302045.1
   KEGG R02135; MetaNetX MNXR104823

6. thiamine kinase, EC 2.7.1.89
   ATP + Thiamin => ADP + H+ + Thiamin monophosphate  (cytosol)
   Genes: ECFRIK920_RS09185 or WP_001116570.1

7. thiamine-phosphate kinase, EC 2.7.4.16
   ATP + Thiamin monophosphate => ADP + Thiamine diphosphate  (cytosol)
   Genes: ECFRIK920_RS03950 or WP_000742111.1

8. Thiamine-phosphate diphosphorylase
   2-Methyl-4-amino-5-hydroxymethylpyrimidine diphosphate + 4-Methyl-5-[2-(phosphonooxy)ethyl]-1,3-thiazole-2-carboxylate + 2 H+ <=> CO2 + Diphosphate + Thiamin monophosphate  (cytosol)
   Genes: 1005483.3.5354_5.peg

9. thiaminase, EC 3.5.99.2
   H2O + Thiamin => 4-Amino-5-hydroxymethyl-2-methylpyrimidine + 4-Methyl-5-(2-hydroxyethyl)-thiazole + H+  (cytosol)
   Genes: WP_001237072.1 or ECFRIK920_RS05180
   MetaNetX MNXR5106

10. hydroxyethylthiazole kinase, EC 2.7.1.50
   4-Methyl-5-(2-hydroxyethyl)-thiazole + ATP => 4-Methyl-5-(2-phosphoethyl)-thiazole + ADP + H+  (cytosol)
   Genes: ECFRIK920_RS16150 or WP_001195634.1
   MetaNetX MNXR2946

11. 4-amino-2-methyl-5-phosphomethylpyrimidine synthetase
   5-amino-1-(5-phospho-D-ribosyl)imidazole + H2O + NAD+ => 4-Amino-2-methyl-5-phosphomethylpyrimidine + 2 Formate + 3 H+ + NADH  (cytosol)
   MetaNetX MNXR68362

12. 4-amino-2-methyl-5-phosphomethylpyrimidine synthetase
   5-amino-1-(5-phospho-D-ribosyl)imidazole + S-Adenosyl-L-methionine => 4-Amino-2-methyl-5-phosphomethylpyrimidine + carbon monoxide + 5-Deoxyadenosine + Formate + 2 H+ + L-methionine  (cytosol)
   Genes: 1005483.3.5355_16.peg

13. tRNA uracil 4-sulfurtransferase
   Adenylyl-[ThiS protein] + S-sulfanylcysteine-[IscS protein] + NADPH <=> AMP + HS-[IscS protein] + NADP+ + Thiocarboxy-[ThiS protein]  (cytosol)
   Genes: 1005483.3.784_15.peg

14. Thiazole synthase
   1-deoxy-D-xylulose 5-phosphate + Iminoglycine + Thiocarboxy-[ThiS protein] <=> 2-[(2R,5Z)-2-Carboxy-4-methylthiazol-5(2H)-ylidene]ethyl phosphate + 2 H2O + H+ + [ThiS protein]  (cytosol)
   Genes: 1005483.3.5351.peg

15. thiazole phosphate synthesis
   ATP + L-cysteine + 1-deoxy-D-xylulose 5-phosphate + L-tyrosine => 4-Hydroxy-benzyl alcohol + 4-Methyl-5-(2-phosphoethyl)-thiazole + L-alanine + AMP + CO2 + H2O + H+ + Diphosphate  (cytosol)
   Genes: ECFRIK920_RS26845 and unknown gene and (WP_001166238.1 or ECFRIK920_RS26840) and WP_000144581.1 and unknown gene and ECFRIK920_RS26835
   MetaNetX MNXR69971